Arginine and proline metabolism in Firmicutes bacterium CAG:321
Subsystem of 1263018.0 (lanl/friendlyNets), a genome-scale metabolic model of Firmicutes bacterium CAG:321. It holds 5 reactions and 2 genes.
The model file names no subsystems; reactions are grouped by the subsystem or pathway that their identifiers have in BiGG, VMH, KEGG or MetaCyc, so a group may be only a fragment of its pathway.

reaction | equation | compartment | EC | gene rule | PMID
rxn02374_c0: L-glutamate 5-semialdehyde dehydratase (spontaneous) | L-Glutamate5-semialdehyde => 1-Pyrroline-5-carboxylate + H2O + H+ | cytosol | - | - | -
rxn00405_c0: L-arginine carboxy-lyase (agmatine-forming) | L-Arginine + H+ => CO2 + Agmatine | cytosol | 4.1.1.19 | - | -
rxn00858_c0: Agmatine amidinohydrolase | Agmatine + H2O => Urea + Putrescine | cytosol | 3.5.3.11 | CDE39040.1 | -
rxn00394_c0: L-Arginine amidinohydrolase | H2O + L-Arginine => Ornithine + Urea | cytosol | 3.5.3.1 | - | -
rxn01019_c0: Carbamoyl-phosphate:L-ornithine carbamoyltransferase | Ornithine + Carbamoylphosphate => Citrulline + Phosphate + H+ | cytosol | 2.1.3.3 | CDE39309.1 | -

Genes: CDE39040.1, CDE39309.1